78344.0 (lanl/friendlyNets): Pentose phosphate pathway
Organism: Bifidobacterium pullorum subsp. gallinarum
11 reactions and 11 genes.
The model file names no subsystems; reactions are grouped by the subsystem or pathway that their identifiers have in BiGG, VMH, KEGG or MetaCyc, so a group may be only a fragment of its pathway.

reaction | equation | compartment | EC | gene rule | PMID
rxn00772_c0: ATP:D-ribose 5-phosphotransferase | ATP + D-Ribose → ADP + H+ + ribose-5-phosphate | cytosol | 2.7.1.15 | WP_129236635.1 or WP_129237139.1 | -
rxn00777_c0: D-ribose-5-phosphate aldose-ketose-isomerase | ribose-5-phosphate ⇌ D-Ribulose5-phosphate | cytosol | 5.3.1.6 | WP_033505195.1 | -
rxn01116_c0: D-Ribulose-5-phosphate 3-epimerase | D-Ribulose5-phosphate ⇌ D-Xylulose5-phosphate | cytosol | 5.1.3.1 | rpe | -
rxn01187_c0: D-Xylulose 5-phosphate D-glyceraldehyde-3-phosphate-lyase (adding phosphate; acetyl-phosphate-forming) | Phosphate + D-Xylulose5-phosphate → H2O + Glyceraldehyde3-phosphate + Acetylphosphate | cytosol | 4.1.2.22, 4.1.2.9 | WP_129237219.1 | -
rxn01333_c0: sedoheptulose-7-phosphate:D-glyceraldehyde-3-phosphate glyceronetransferase | Sedoheptulose7-phosphate + Glyceraldehyde3-phosphate ⇌ D-fructose-6-phosphate + D-Erythrose4-phosphate | cytosol | 2.2.1.2 | WP_033505643.1 | -
rxn01200_c0: Sedoheptulose-7-phosphate:D-glyceraldehyde-3-phosphate glycolaldehyde transferase | Glyceraldehyde3-phosphate + Sedoheptulose7-phosphate ⇌ ribose-5-phosphate + D-Xylulose5-phosphate | cytosol | 2.2.1.1 | WP_033509814.1 | -
rxn00770_c0: ATP:D-ribose-5-phosphate diphosphotransferase | ATP + ribose-5-phosphate ⇌ AMP + H+ + PRPP | cytosol | 2.7.6.1 | WP_033505789.1 or WP_033507818.1 | -
rxn03643_c0: D-arabino-hex-3-ulose-6-phosphate formaldehyde-lyase (D-ribulose-5-phosphate-forming) | Formaldehyde + D-Ribulose5-phosphate ⇌ D-arabino-6-Phospho-hex-3-ulose | cytosol | 4.1.2.43 | WP_129236604.1 | -
rxn16622_c0: D-arabino-hex-3-ulose-6-phosphate isomerase | D-arabino-6-Phospho-hex-3-ulose → 6-O-phosphonato-beta-D-fructofuranose | cytosol | 5.3.1.27 | - | -
rxn01123_c0: ATP:2-dehydro-3-deoxy-D-gluconate 6-phosphotransferase | 2-keto-3-deoxygluconate + ATP → 2-Keto-3-deoxy-6-phosphogluconate + ADP + H+ | cytosol | 2.7.1.178, 2.7.1.45 | WP_129236605.1 | -
rxn01987_c0: Deoxyribokinase | deoxyribose-5-phosphate + ADP + H+ ⇌ Thyminose + ATP | cytosol | 2.7.1.15 | WP_129236635.1 or WP_129237139.1 | -

Genes: WP_033505195.1, WP_129236635.1, WP_129237139.1, WP_129236605.1, rpe, WP_129236604.1, WP_033505643.1, WP_033505789.1, WP_033507818.1, WP_129237219.1, WP_033509814.1